One subsystem of Path2Models BMID000000140430, a genome-scale metabolic model of Methylomicrobium alcaliphilum (strain DSM 19304 / NCIMB 14124 / VKM B-2133 / 20Z): 4 reactions and 3 genes.
The model assigns no subsystems; reactions are grouped by the KEGG pathway of their KEGG reaction, so a group may be only a fragment of its pathway. Arrows are two-way because the pipeline did not curate directions.

reaction | equation | compartment | EC | gene rule | PMID
R08034 | 2,4-Diamino-6-nitrotoluene <-> 2,4-Diamino-6-hydroxylaminotoluene | intracellular | 1.12.7.2, 1.12.99.6, 1.2.7.1, 1.2.7.4, 1.2.99.2, 2.1.1.245 | MEALZ_3725 or MEALZ_3726 | -
R08042 | H2O + 2-hydroxylamino-4,6-dinitrotoluene + 2 NAD(+) <-> 2 H(+) + 2 NADH(2-) + 2,4,6-trinitrotoluene | intracellular | 1.-.-.- | MEALZ_3750 | -
R08017 | 2 H(+) + 2 NADH(2-) + 2,4,6-trinitrotoluene <-> 4-hydroxylamino-2,6-dinitrotoluene + H2O + 2 NAD(+) | intracellular | 1.-.-.- | MEALZ_3750 | -
R08014 | 2 H(+) + 2,4,6-trinitrotoluene + 2 NADPH <-> 4-hydroxylamino-2,6-dinitrotoluene + H2O + 2 NADP(+) | intracellular | 1.-.-.-, 1.7.1.- | MEALZ_3750 | -

Subsystem: Nitrotoluene degradation